Cardiolipin Biosynthesis CL(16:0/22:6(4Z,7Z,10Z,13Z,16Z,19Z)/16:0/22:6(4Z,7Z,10Z,13Z,16Z,19Z)) (SMP0027451, PW028328)

Organism: Homo sapiens
Category: Metabolite Pathway / Metabolic

Description:
Cardiolipin (CL) is an important component of the inner mitochondrial membrane where it constitutes about 20% of the total lipid composition. It is essential for the optimal function of numerous enzymes that are involved in mitochondrial energy metabolism. (Wikipedia) Cardiolipin biosynthesis occurs mainly in the mitochondria, but there also exists an alternative synthesis route for CDP-diacylglycerol that takes place in the endoplasmic reticulum. This second route may supplement this pathway. All membrane-localized enzymes are coloured dark green in the image. First, dihydroxyacetone phosphate (or glycerone phosphate) from glycolysis is used by the cytosolic enzyme glycerol-3-phosphate dehydrogenase [NAD(+)] to synthesize sn-glycerol 3-phosphate. Second, the mitochondrial outer membrane enzyme glycerol-3-phosphate acyltransferase esterifies an acyl-group to the sn-1 position of sn-glycerol 3-phosphate to form 1-acyl-sn-glycerol 3-phosphate (lysophosphatidic acid or LPA). Third, the enzyme 1-acyl-sn-glycerol-3-phosphate acyltransferase converts LPA into phosphatidic acid (PA or 1,2-diacyl-sn-glycerol 3-phosphate) by esterifying an acyl-group to the sn-2 position of the glycerol backbone. PA is then transferred to the inner mitochondrial membrane to continue cardiolipin synthesis. Fourth, magnesium-dependent phosphatidate cytidylyltransferase catalyzes the conversion of PA into CDP-diacylglycerol. Fifth, CDP-diacylglycerol--glycerol-3-phosphate 3-phosphatidyltransferase synthesizes phosphatidylglycerophosphate (PGP). Sixth, phosphatidylglycerophosphatase and protein-tyrosine phosphatase dephosphorylates PGP to form phosphatidylglycerol (PG). Last, cardiolipin synthase catalyzes the synthesis of cardiolipin by transferring a phosphatidyl group from a second CDP-diacylglycerol to PG. It requires a divalent metal cation cofactor.

Steps:
1. NADH + Dihydroxyacetone phosphate + Hydrogen Ion => NAD + Glycerol 3-phosphate; catalyst: Glycerol-3-phosphate dehydrogenase [NAD(+)], cytoplasmic (GPD1)
2. Palmityl-CoA + Glycerol 3-phosphate => Coenzyme A + LPA(16:0/0:0); catalyst: Glycerol-3-phosphate acyltransferase 1, mitochondrial (GPAM)
3. Docosahexaenoyl-CoA + LPA(16:0/0:0) => Coenzyme A + PA(16:0/22:6(4Z,7Z,10Z,13Z,16Z,19Z)); catalyst: 1-acyl-sn-glycerol-3-phosphate acyltransferase epsilon (AGPAT5)
4. Cytidine triphosphate + PA(16:0/22:6(4Z,7Z,10Z,13Z,16Z,19Z)) => CDP-DG(16:0/22:6(4Z,7Z,10Z,13Z,16Z,19Z)) + Pyrophosphate; catalyst: Phosphatidate cytidylyltransferase 2 (CDS2); EC 2.7.7.41
5. CDP-DG(16:0/22:6(4Z,7Z,10Z,13Z,16Z,19Z)) + Glycerol 3-phosphate => Cytidine monophosphate + PGP(16:0/22:6(4Z,7Z,10Z,13Z,16Z,19Z)); catalyst: CDP-diacylglycerol--glycerol-3-phosphate 3-phosphatidyltransferase, mitochondrial (PGS1); EC 2.7.8.5
6. Water + PGP(16:0/22:6(4Z,7Z,10Z,13Z,16Z,19Z)) => PG(16:0/22:6(4Z,7Z,10Z,13Z,16Z,19Z)) + Phosphate; catalyst: Phosphatidylglycerophosphatase and protein-tyrosine phosphatase 1 (PTPMT1)
7. CDP-DG(16:0/22:6(4Z,7Z,10Z,13Z,16Z,19Z)) + PG(16:0/22:6(4Z,7Z,10Z,13Z,16Z,19Z)) => Cytidine monophosphate + CL(16:0/22:6(4Z,7Z,10Z,13Z,16Z,19Z)/16:0/22:6(4Z,7Z,10Z,13Z,16Z,19Z)); catalyst: Cardiolipin synthase (CRLS1)

Linked pathways:
Glycolysis via Dihydroxyacetone phosphate

Proteins:
Phosphatidate cytidylyltransferase 2 (CDS2, O95674); Cardiolipin synthase (CRLS1, Q9UJA2); CDP-diacylglycerol--glycerol-3-phosphate 3-phosphatidyltransferase, mitochondrial (PGS1, Q32NB8); Glycerol-3-phosphate acyltransferase 1, mitochondrial (GPAM, Q9HCL2); Glycerol-3-phosphate dehydrogenase [NAD(+)], cytoplasmic (GPD1, P21695); Phosphatidylglycerophosphatase and protein-tyrosine phosphatase 1 (PTPMT1, Q8WUK0); 1-acyl-sn-glycerol-3-phosphate acyltransferase epsilon (AGPAT5, Q9NUQ2)

Metabolites:
CDP-DG(16:0/22:6(4Z,7Z,10Z,13Z,16Z,19Z)); CL(16:0/22:6(4Z,7Z,10Z,13Z,16Z,19Z)/16:0/22:6(4Z,7Z,10Z,13Z,16Z,19Z)); Coenzyme A; Cytidine monophosphate; Cytidine triphosphate; Dihydroxyacetone phosphate; Docosahexaenoyl-CoA; Glycerol 3-phosphate; Hydrogen Ion; LPA(16:0/0:0); NAD; NADH; PA(16:0/22:6(4Z,7Z,10Z,13Z,16Z,19Z)); PG(16:0/22:6(4Z,7Z,10Z,13Z,16Z,19Z)); PGP(16:0/22:6(4Z,7Z,10Z,13Z,16Z,19Z)); Palmityl-CoA; Phosphate; Pyrophosphate; Water

References:
PMID 16678169, PMID 21173190, PMID 22409430, PMID 18238778, PMID 16460752, PMID 24549054, PMID 7772607, PMID 14702039, PMID 17974005